Cardiolipin Biosynthesis CL(13:0/a-13:0/i-13:0/a-25:0) (SMP0196287)

Organism: Homo sapiens
Category: Metabolite Pathway / Metabolic

Summary:
Cardiolipin (CL) is an important component of the inner mitochondrial membrane where it constitutes about 20% of the total lipid composition. It is essential for the optimal function of numerous enzymes that are involved in mitochondrial energy metabolism (Wikipedia). Cardiolipin biosynthesis occurs mainly in the mitochondria, but there also exists an alternative synthesis route for CDP-diacylglycerol that takes place in the endoplasmic reticulum. This second route may supplement this pathway. All membrane-localized enzymes are coloured dark green in the image. First, dihydroxyacetone phosphate (or glycerone phosphate) from glycolysis is used by the cytosolic enzyme glycerol-3-phosphate dehydrogenase [NAD(+)] to synthesize sn-glycerol 3-phosphate. Second, the mitochondrial outer membrane enzyme glycerol-3-phosphate acyltransferase esterifies an acyl-group to the sn-1 position of sn-glycerol 3-phosphate to form 1-acyl-sn-glycerol 3-phosphate (lysophosphatidic acid or LPA). Third, the enzyme 1-acyl-sn-glycerol-3-phosphate acyltransferase converts LPA into phosphatidic acid (PA or 1,2-diacyl-sn-glycerol 3-phosphate) by esterifying an acyl-group to the sn-2 position of the glycerol backbone. PA is then transferred to the inner mitochondrial membrane to continue cardiolipin synthesis. Fourth, magnesium-dependent phosphatidate cytidylyltransferase catalyzes the conversion of PA into CDP-diacylglycerol. Fifth, CDP-diacylglycerol--glycerol-3-phosphate 3-phosphatidyltransferase synthesizes phosphatidylglycerophosphate (PGP). Sixth, phosphatidylglycerophosphatase and protein-tyrosine phosphatase dephosphorylates PGP to form phosphatidylglycerol (PG). Last, cardiolipin synthase catalyzes the synthesis of cardiolipin by transferring a phosphatidyl group from a second CDP-diacylglycerol to PG. It requires a divalent metal cation cofactor.

Reactions among these elements:
1. Dihydroxyacetone phosphate + NADH => Glycerol 3-phosphate + NAD; enzyme: Glycerol-3-phosphate dehydrogenase [NAD(+)], cytoplasmic (GPD1)

Proteins:
Glycerol-3-phosphate dehydrogenase [NAD(+)], cytoplasmic (GPD1, P21695); 1-Acyl-sn-glycerol-3-phosphate acyltransferase epsilon (AGPAT5, Q9NUQ2); Phosphatidate cytidylyltransferase 2 (CDS2, O95674); CDP-diacylglycerol--glycerol-3-phosphate 3-phosphatidyltransferase, mitochondrial (PGS1, Q32NB8); Phosphatidylglycerophosphatase and protein-tyrosine phosphatase 1 (PTPMT1, Q8WUK0); Cardiolipin synthase (CRLS1, Q9UJA2); Glycerol-3-phosphate acyltransferase

Genes in the diagram:
GPAM

Metabolites:
Anteisotridecanoyl-CoA; CDP-DG(i-13:0/a-25:0); Coenzyme A; Cytidine monophosphate; Cytidine triphosphate; Dihydroxyacetone phosphate; Glycerol 3-phosphate; Hydrogen Ion; NAD; NADH; PG(16:0/16:0); Phosphate; Pyrophosphate; Tridecanoyl-CoA; Water

References:
PMID 16678169, PMID 21173190, PMID 22409430, PMID 16460752, PMID 24549054, PMID 7772607, PMID 14702039, PMID 17974005